Metabolic pathways - Proteus vulgaris (part 3 of 8)
KEGG pathway pvg01100
Organism: Proteus vulgaris (Prokaryotes > Bacteria > Enterobacteria > Proteus)
The steps and any description are KEGG's general ones. This genome's genes are matched to them by orthology.

C5 isoprenoid biosynthesis, non-mevalonate pathway (module M00096, complete in this genome):
Step 2: 1-Deoxy-D-xylulose 5-phosphate <=> 2-C-Methyl-D-erythritol 4-phosphate. 2-C-Methyl-D-erythritol 4-phosphate + NADP+ <=> 1-Deoxy-D-xylulose 5-phosphate + NADPH + H+ (R05688, EC 1.1.1.267). Catalysed by 1-deoxy-D-xylulose-5-phosphate reductoisomerase: CRN77_07595.
Step 3: 2-C-Methyl-D-erythritol 4-phosphate <=> 4-(Cytidine 5'-diphospho)-2-C-methyl-D-erythritol. 2-C-Methyl-D-erythritol 4-phosphate + CTP <=> 4-(Cytidine 5'-diphospho)-2-C-methyl-D-erythritol + Diphosphate (R05633, EC 2.7.7.60). Catalysed by 2-C-methyl-D-erythritol 4-phosphate cytidylyltransferase: CRN77_07820.
Step 4: 4-(Cytidine 5'-diphospho)-2-C-methyl-D-erythritol <=> 2-Phospho-4-(cytidine 5'-diphospho)-2-C-methyl-D-erythritol. 4-(Cytidine 5'-diphospho)-2-C-methyl-D-erythritol + ATP <=> 2-Phospho-4-(cytidine 5'-diphospho)-2-C-methyl-D-erythritol + ADP (R05634, EC 2.7.1.148). Catalysed by 4-diphosphocytidyl-2-C-methyl-D-erythritol kinase: CRN77_12050.
Step 5: 2-Phospho-4-(cytidine 5'-diphospho)-2-C-methyl-D-erythritol <=> 2-C-Methyl-D-erythritol 2,4-cyclodiphosphate. 2-Phospho-4-(cytidine 5'-diphospho)-2-C-methyl-D-erythritol <=> 2-C-Methyl-D-erythritol 2,4-cyclodiphosphate + CMP (R05637, EC 4.6.1.12). Catalysed by 2-C-methyl-D-erythritol 2,4-cyclodiphosphate synthase: CRN77_07825.
Step 6: 2-C-Methyl-D-erythritol 2,4-cyclodiphosphate <=> 1-Hydroxy-2-methyl-2-butenyl 4-diphosphate. 2-C-Methyl-D-erythritol 2,4-cyclodiphosphate + 2 Reduced ferredoxin <=> 1-Hydroxy-2-methyl-2-butenyl 4-diphosphate + H2O + 2 Oxidized ferredoxin (R08689, EC 1.17.7.1). Catalysed by (E)-4-hydroxy-3-methylbut-2-enyl-diphosphate synthase: CRN77_09595. Alternatively: 1-Hydroxy-2-methyl-2-butenyl 4-diphosphate + H2O + Oxidized flavodoxin <=> 2-C-Methyl-D-erythritol 2,4-cyclodiphosphate + Reduced flavodoxin (R10859, EC 1.17.7.3). Catalysed by (E)-4-hydroxy-3-methylbut-2-enyl-diphosphate synthase: CRN77_09595.
Step 7: 1-Hydroxy-2-methyl-2-butenyl 4-diphosphate <=> Isopentenyl diphosphate. 1-Hydroxy-2-methyl-2-butenyl 4-diphosphate + 2 Reduced ferredoxin + 2 H+ <=> Isopentenyl diphosphate + 2 Oxidized ferredoxin + H2O (R05884, EC 1.17.7.4). Catalysed by 4-hydroxy-3-methylbut-2-en-1-yl diphosphate reductase: CRN77_01070.
Step 8: Isopentenyl diphosphate <=> Dimethylallyl diphosphate (R01123, EC 5.3.3.2). Catalysed by isopentenyl-diphosphate Delta-isomerase: CRN77_05780.

Thiamine biosynthesis, prokaryotes, AIR (+ DXP/tyrosine) => TMP/TPP (module M00127, complete in this genome):
Step 1: Sulfur-carrier protein <=> Adenylyl-[sulfur-carrier protein]. Sulfur-carrier protein + ATP <=> Adenylyl-[sulfur-carrier protein] + Diphosphate (R07459, EC 2.7.7.73). Catalysed by sulfur carrier protein ThiS adenylyltransferase: CRN77_05695.
Step 2: Adenylyl-[sulfur-carrier protein] <=> Thiocarboxy-[sulfur-carrier protein]. [Enzyme]-S-sulfanylcysteine + Adenylyl-[sulfur-carrier protein] + Reduced acceptor <=> AMP + Thiocarboxy-[sulfur-carrier protein] + [Enzyme]-cysteine + Acceptor (R07461, EC 2.8.1.4). Catalysed by tRNA uracil 4-sulfurtransferase: CRN77_00750.
Step 3: New starting compound: L-Tyrosine <=> Iminoglycine. L-Tyrosine + S-Adenosyl-L-methionine + Reduced acceptor <=> Iminoglycine + 4-Cresol + 5'-Deoxyadenosine + L-Methionine + Acceptor (R10246, EC 4.1.99.19). Catalysed by 2-iminoacetate synthase: CRN77_05680.
Step 4: 1-Deoxy-D-xylulose 5-phosphate + Iminoglycine + Thiocarboxy-[sulfur-carrier protein] <=> 2-[(2R,5Z)-2-Carboxy-4-methylthiazol-5(2H)-ylidene]ethyl phosphate. 1-Deoxy-D-xylulose 5-phosphate + Iminoglycine + Thiocarboxy-[sulfur-carrier protein] <=> 2-[(2R,5Z)-2-Carboxy-4-methylthiazol-5(2H)-ylidene]ethyl phosphate + Sulfur-carrier protein + 2 H2O (R10247, EC 2.8.1.10). Catalysed by thiazole synthase: CRN77_05685.
Step 5: 2-[(2R,5Z)-2-Carboxy-4-methylthiazol-5(2H)-ylidene]ethyl phosphate <=> 2-(2-Carboxy-4-methylthiazol-5-yl)ethyl phosphate. Reaction R09977. No gene is listed for this step.
Step 6: New starting compound: Aminoimidazole ribotide <=> 4-Amino-2-methyl-5-(phosphooxymethyl)pyrimidine. Aminoimidazole ribotide + S-Adenosyl-L-methionine <=> 4-Amino-2-methyl-5-(phosphooxymethyl)pyrimidine + 5'-Deoxyadenosine + L-Methionine + Formate + CO (R03472, EC 4.1.99.17). Catalysed by phosphomethylpyrimidine synthase: CRN77_05705.
Step 7: 4-Amino-2-methyl-5-(phosphooxymethyl)pyrimidine <=> 4-Amino-5-hydroxymethyl-2-methylpyrimidine diphosphate. ATP + 4-Amino-2-methyl-5-(phosphooxymethyl)pyrimidine <=> ADP + 4-Amino-5-hydroxymethyl-2-methylpyrimidine diphosphate (R04509, EC 2.7.4.7). Catalysed by hydroxymethylpyrimidine/phosphomethylpyrimidine kinase: thiD (CRN77_11055).
Step 8: 4-Amino-5-hydroxymethyl-2-methylpyrimidine diphosphate + 2-(2-Carboxy-4-methylthiazol-5-yl)ethyl phosphate <=> Thiamin monophosphate. 4-Amino-5-hydroxymethyl-2-methylpyrimidine diphosphate + 2-(2-Carboxy-4-methylthiazol-5-yl)ethyl phosphate <=> Thiamin monophosphate + Diphosphate + CO2 (R10712, EC 2.5.1.3). Catalysed by thiamine-phosphate pyrophosphorylase: CRN77_05700.
Step 9: Thiamin monophosphate <=> Thiamin diphosphate. ATP + Thiamin monophosphate <=> ADP + Thiamin diphosphate (R00617, EC 2.7.4.16). Catalysed by thiamine-monophosphate kinase: CRN77_00805.

Deoxyribonucleotide biosynthesis, ADP/GDP/CDP/UDP => dATP/dGTP/dCTP/dUTP (module M00053, complete in this genome):
Step 1: ADP <=> dADP. dADP + Thioredoxin disulfide + H2O <=> Thioredoxin + ADP (R02017, EC 1.17.4.1). Catalysed by ribonucleoside-diphosphate reductase alpha chain: CRN77_10230, CRN77_17445; ribonucleoside-diphosphate reductase beta chain: CRN77_10225, nrdF (CRN77_17450).
Step 2: dADP <=> dATP. ATP + dADP <=> ADP + dATP (R01137, EC 2.7.4.6). Catalysed by nucleoside-diphosphate kinase: CRN77_09575.
Step 3: New starting compound: GDP <=> dGDP. dGDP + Thioredoxin disulfide + H2O <=> GDP + Thioredoxin (R02019, EC 1.17.4.1). Catalysed by ribonucleoside-diphosphate reductase alpha chain: CRN77_10230, CRN77_17445; ribonucleoside-diphosphate reductase beta chain: CRN77_10225, nrdF.
Step 4: dGDP <=> dGTP. ATP + dGDP <=> ADP + dGTP (R01857, EC 2.7.4.6). Catalysed by nucleoside-diphosphate kinase: CRN77_09575.
Step 5: New starting compound: CDP <=> dCDP. dCDP + Thioredoxin disulfide + H2O <=> Thioredoxin + CDP (R02024, EC 1.17.4.1). Catalysed by ribonucleoside-diphosphate reductase alpha chain: CRN77_10230, CRN77_17445; ribonucleoside-diphosphate reductase beta chain: CRN77_10225, nrdF.
Step 6: dCDP <=> dCTP. ATP + dCDP <=> ADP + dCTP (R02326, EC 2.7.4.6). Catalysed by nucleoside-diphosphate kinase: CRN77_09575.
Step 7: New starting compound: UDP <=> dUDP. dUDP + Thioredoxin disulfide + H2O <=> Thioredoxin + UDP (R02018, EC 1.17.4.1). Catalysed by ribonucleoside-diphosphate reductase alpha chain: CRN77_10230, CRN77_17445; ribonucleoside-diphosphate reductase beta chain: CRN77_10225, nrdF.
Step 8: dUDP <=> dUTP. ATP + dUDP <=> ADP + dUTP (R02331, EC 2.7.4.6). Catalysed by nucleoside-diphosphate kinase: CRN77_09575.

Gluconeogenesis, oxaloacetate => fructose-6P (module M00003, complete in this genome):
Step 1: Oxaloacetate <=> Phosphoenolpyruvate. ATP + Oxaloacetate <=> ADP + Phosphoenolpyruvate + CO2 (R00341, EC 4.1.1.49). Catalysed by phosphoenolpyruvate carboxykinase (ATP): pckA (CRN77_04535).
Step 2: Phosphoenolpyruvate <=> 2-Phospho-D-glycerate. 2-Phospho-D-glycerate <=> Phosphoenolpyruvate + H2O (R00658, EC 4.2.1.11). Catalysed by enolase 1/2/3: CRN77_00130.
Step 3: 2-Phospho-D-glycerate <=> 3-Phospho-D-glycerate (R01518, EC 5.4.2.11). Catalysed by 2,3-bisphosphoglycerate-dependent phosphoglycerate mutase: CRN77_16955; 2,3-bisphosphoglycerate-dependent phosphoglycerate mutase: CRN77_01180.
Step 4: 3-Phospho-D-glycerate <=> 3-Phospho-D-glyceroyl phosphate. ATP + 3-Phospho-D-glycerate <=> ADP + 3-Phospho-D-glyceroyl phosphate (R01512, EC 2.7.2.3). Catalysed by phosphoglycerate kinase: pgk (CRN77_00065).
Step 5: 3-Phospho-D-glyceroyl phosphate <=> D-Glyceraldehyde 3-phosphate. D-Glyceraldehyde 3-phosphate + Orthophosphate + NAD+ <=> 3-Phospho-D-glyceroyl phosphate + NADH + H+ (R01061, EC 1.2.1.12). Catalysed by glyceraldehyde 3-phosphate dehydrogenase (phosphorylating): CRN77_11545.
Step 6: D-Glyceraldehyde 3-phosphate <=> Glycerone phosphate (R01015, EC 5.3.1.1). Catalysed by triosephosphate isomerase (TIM): CRN77_03670.
Step 7: Glycerone phosphate + D-Glyceraldehyde 3-phosphate <=> D-Fructose 1,6-bisphosphate. D-Fructose 1,6-bisphosphate <=> Glycerone phosphate + D-Glyceraldehyde 3-phosphate (R01068, EC 4.1.2.13). Catalysed by fructose-bisphosphate aldolase, class II: CRN77_00060; fructose-bisphosphate aldolase, class I: CRN77_11060.
Step 8: D-Fructose 1,6-bisphosphate <=> D-Fructose 6-phosphate. D-Fructose 1,6-bisphosphate + H2O <=> D-Fructose 6-phosphate + Orthophosphate (R00762, EC 3.1.3.11). Catalysed by fructose-1,6-bisphosphatase II: glpX (CRN77_11415); fructose-1,6-bisphosphatase I: CRN77_02685.

Siroheme biosynthesis, glutamyl-tRNA => siroheme (module M00846, complete in this genome):
Step 1: L-Glutamyl-tRNA(Glu) <=> (S)-4-Amino-5-oxopentanoate. Reaction R04109 (CRN77_12060), as in step 2 of module M00121.
Step 2: (S)-4-Amino-5-oxopentanoate <=> 5-Aminolevulinate. Reaction R02272 (hemL), as in step 3 of module M00121.
Step 3: 5-Aminolevulinate <=> Porphobilinogen. Reaction R00036 (CRN77_11815), as in step 4 of module M00121.
Step 4: Porphobilinogen <=> Hydroxymethylbilane. Reaction R00084 (CRN77_02970), as in step 5 of module M00121.
Step 5: Hydroxymethylbilane <=> Uroporphyrinogen III. Reaction R03165 (CRN77_02975), as in step 6 of module M00121.
Step 6: Uroporphyrinogen III <=> Precorrin 2. 2 S-Adenosyl-L-methionine + Uroporphyrinogen III <=> 2 S-Adenosyl-L-homocysteine + Precorrin 2 (R03194, EC 2.1.1.107). Catalysed by uroporphyrin-III C-methyltransferase / precorrin-2 dehydrogenase / sirohydrochlorin ferrochelatase: cobA (CRN77_07795), cobA (CRN77_11685); uroporphyrin-III C-methyltransferase: CRN77_02980.
Step 7: Precorrin 2 <=> Sirohydrochlorin. Precorrin 2 + NAD+ <=> Sirohydrochlorin + NADH + H+ (R03947, EC 1.3.1.76). Catalysed by uroporphyrin-III C-methyltransferase / precorrin-2 dehydrogenase / sirohydrochlorin ferrochelatase: cobA.
Step 8: Sirohydrochlorin <=> Siroheme. Siroheme + 2 H+ <=> Fe2+ + Sirohydrochlorin (R02864, EC 4.99.1.4). Catalysed by uroporphyrin-III C-methyltransferase / precorrin-2 dehydrogenase / sirohydrochlorin ferrochelatase: cobA.

Ubiquinone biosynthesis, O2-independent, prokaryotes, chorismate (+ polyprenyl-PP) => ubiquinol (module M00989, complete in this genome):
Step 1: Chorismate <=> 4-Hydroxybenzoate. Reaction R01302 (CRN77_05855), as in step 1 of module M00117.
Step 2: 4-Hydroxybenzoate + all-trans-Polyprenyl diphosphate <=> 4-Hydroxy-3-polyprenylbenzoate. Reaction R05000 (ubiA), as in step 2 of module M00117.
Step 3: 4-Hydroxy-3-polyprenylbenzoate <=> 2-Polyprenylphenol. Reaction R04985 (CRN77_02075, CRN77_09990), as in step 3 of module M00117.
Step 4: 2-Polyprenylphenol <=> 2-Polyprenyl-6-hydroxyphenol. 2-Polyprenylphenol + Prephenate + Acceptor <=> 2-Polyprenyl-6-hydroxyphenol + Phenylpyruvate + CO2 + Reduced acceptor (R13439, EC 1.97.1.15). Catalysed by 2-(all-trans-polyprenyl)phenol 6-hydroxylase (prephenate) UbiU: CRN77_02505; 2-(all-trans-polyprenyl)phenol 6-hydroxylase (prephenate) UbiV: CRN77_02510.
Step 5: 2-Polyprenyl-6-hydroxyphenol <=> 2-Polyprenyl-6-methoxyphenol. Reaction R08769 (CRN77_10240), as in step 5 of module M00117.
Step 6: 2-Polyprenyl-6-methoxyphenol <=> 2-Methoxy-6-all-trans-polyprenyl-1,4-benzoquinol. 2-Polyprenyl-6-methoxyphenol + Prephenate + Acceptor <=> 2-Methoxy-6-all-trans-polyprenyl-1,4-benzoquinol + Phenylpyruvate + CO2 + Reduced acceptor (R13440, EC 1.97.1.15). Catalysed by 2-(all-trans-polyprenyl)phenol 6-hydroxylase (prephenate) UbiU: CRN77_02505; 2-(all-trans-polyprenyl)phenol 6-hydroxylase (prephenate) UbiV: CRN77_02510.
Step 7: 2-Methoxy-6-all-trans-polyprenyl-1,4-benzoquinol <=> 5-Methoxy-2-methyl-3-(all-trans-polyprenyl)benzene-1,4-diol. Reaction R09737 (CRN77_02115), as in step 7 of module M00117.
Step 8: 5-Methoxy-2-methyl-3-(all-trans-polyprenyl)benzene-1,4-diol <=> 3-Demethylubiquinol. 5-Methoxy-2-methyl-3-(all-trans-polyprenyl)benzene-1,4-diol + Prephenate + Acceptor <=> 3-Demethylubiquinol + Phenylpyruvate + CO2 + Reduced acceptor (R13441, EC 1.97.1.15). Catalysed by 2-(all-trans-polyprenyl)phenol 6-hydroxylase (prephenate) UbiU: CRN77_02505; 2-(all-trans-polyprenyl)phenol 6-hydroxylase (prephenate) UbiV: CRN77_02510.
Step 9: 3-Demethylubiquinol <=> Ubiquinol. Reaction R12657 (CRN77_10240), as in step 9 of module M00117.

PreQ1 biosynthesis, GTP => 7-Aminomethyl-7-deazaguanine (module M00988, complete in this genome):
Step 1: GTP <=> Formamidopyrimidine nucleoside triphosphate. Reaction R00428 (CRN77_16660), as in step 1 of module M00126.
Step 2: Formamidopyrimidine nucleoside triphosphate <=> 2,5-Diaminopyrimidine nucleoside triphosphate. Reaction R05046 (CRN77_16660), as in step 2 of module M00126.
Step 3: 2,5-Diaminopyrimidine nucleoside triphosphate <=> 2,5-Diamino-6-(5'-triphosphoryl-3',4'-trihydroxy-2'-oxopentyl)-amino-4-oxopyrimidine. Reaction R05048 (CRN77_16660), as in step 3 of module M00126.
Step 4: 2,5-Diamino-6-(5'-triphosphoryl-3',4'-trihydroxy-2'-oxopentyl)-amino-4-oxopyrimidine <=> 7,8-Dihydroneopterin 3'-triphosphate. Reaction R04639 (CRN77_16660), as in step 4 of module M00126.
Step 5: 7,8-Dihydroneopterin 3'-triphosphate <=> 6-Carboxy-5,6,7,8-tetrahydropterin. 7,8-Dihydroneopterin 3'-triphosphate + H2O <=> 6-Carboxy-5,6,7,8-tetrahydropterin + Acetaldehyde + Triphosphate (R09959, EC 4.1.2.50). Catalysed by 6-pyruvoyltetrahydropterin/6-carboxytetrahydropterin synthase: queD (CRN77_07775).
Step 6: 6-Carboxy-5,6,7,8-tetrahydropterin <=> 7-Carboxy-7-carbaguanine. 6-Carboxy-5,6,7,8-tetrahydropterin <=> 7-Carboxy-7-carbaguanine + Ammonia (R10002, EC 4.3.99.3). Catalysed by 7-carboxy-7-deazaguanine synthase: CRN77_07770.
Step 7: 7-Carboxy-7-carbaguanine <=> 7-Cyano-7-carbaguanine. 2 ATP + Ammonia + 7-Carboxy-7-carbaguanine <=> 2 AMP + 2 Diphosphate + 7-Cyano-7-carbaguanine (R09978, EC 6.3.4.20). Catalysed by 7-cyano-7-deazaguanine synthase: CRN77_00625.
Step 8: 7-Cyano-7-carbaguanine <=> 7-Aminomethyl-7-carbaguanine. 7-Aminomethyl-7-carbaguanine + 2 NADP+ <=> 7-Cyano-7-carbaguanine + 2 NADPH + 2 H+ (R07605, EC 1.7.1.13). Catalysed by 7-cyano-7-deazaguanine reductase: CRN77_07520.

Shikimate pathway, phosphoenolpyruvate + erythrose-4P => chorismate (module M00022, complete in this genome):
Step 1: Phosphoenolpyruvate + D-Erythrose 4-phosphate <=> 2-Dehydro-3-deoxy-D-arabino-heptonate 7-phosphate. Phosphoenolpyruvate + D-Erythrose 4-phosphate + H2O <=> 2-Dehydro-3-deoxy-D-arabino-heptonate 7-phosphate + Orthophosphate (R01826, EC 2.5.1.54). Catalysed by 3-deoxy-7-phosphoheptulonate synthase: CRN77_13845, CRN77_16960, CRN77_17610.
Step 2: 2-Dehydro-3-deoxy-D-arabino-heptonate 7-phosphate <=> 3-Dehydroquinate. 2-Dehydro-3-deoxy-D-arabino-heptonate 7-phosphate <=> 3-Dehydroquinate + Orthophosphate (R03083, EC 4.2.3.4). Catalysed by 3-dehydroquinate synthase: CRN77_04480.
Step 3: 3-Dehydroquinate <=> 3-Dehydroshikimate. 3-Dehydroquinate <=> 3-Dehydroshikimate + H2O (R03084, EC 4.2.1.10). Catalysed by 3-dehydroquinate dehydratase II: aroQ (CRN77_01600).
Step 4: 3-Dehydroshikimate <=> Shikimate. Shikimate + NADP+ <=> 3-Dehydroshikimate + NADPH + H+ (R02413, EC 1.1.1.25). Catalysed by shikimate dehydrogenase: CRN77_03205.
Step 5: Shikimate <=> Shikimate 3-phosphate. ATP + Shikimate <=> ADP + Shikimate 3-phosphate (R02412, EC 2.7.1.71). Catalysed by shikimate kinase: CRN77_04485, CRN77_17720.
Step 6: Shikimate 3-phosphate <=> 5-O-(1-Carboxyvinyl)-3-phosphoshikimate. Phosphoenolpyruvate + Shikimate 3-phosphate <=> Orthophosphate + 5-O-(1-Carboxyvinyl)-3-phosphoshikimate (R03460, EC 2.5.1.19). Catalysed by 3-phosphoshikimate 1-carboxyvinyltransferase: aroA (CRN77_16275).
Step 7: 5-O-(1-Carboxyvinyl)-3-phosphoshikimate <=> Chorismate. 5-O-(1-Carboxyvinyl)-3-phosphoshikimate <=> Chorismate + Orthophosphate (R01714, EC 4.2.3.5). Catalysed by chorismate synthase: CRN77_09895.

Pyridoxal phosphate biosynthesis, erythrose-4P => pyridoxal-P (module M00124, complete in this genome):
Step 1: D-Erythrose 4-phosphate <=> 4-Phospho-D-erythronate. D-Erythrose 4-phosphate + NAD+ + H2O <=> 4-Phospho-D-erythronate + NADH + H+ (R01825, EC 1.2.1.72). Catalysed by D-erythrose 4-phosphate dehydrogenase: CRN77_00070.
Step 2: 4-Phospho-D-erythronate <=> 2-Oxo-3-hydroxy-4-phosphobutanoate. 4-Phospho-D-erythronate + NAD+ <=> 2-Oxo-3-hydroxy-4-phosphobutanoate + NADH + H+ (R04210, EC 1.1.1.290). Catalysed by erythronate-4-phosphate dehydrogenase: CRN77_09945.
Step 3: 2-Oxo-3-hydroxy-4-phosphobutanoate <=> O-Phospho-4-hydroxy-L-threonine. O-Phospho-4-hydroxy-L-threonine + 2-Oxoglutarate <=> 2-Oxo-3-hydroxy-4-phosphobutanoate + L-Glutamate (R05085, EC 2.6.1.52). Catalysed by phosphoserine aminotransferase: CRN77_16280.
Step 4: O-Phospho-4-hydroxy-L-threonine <=> 2-Amino-3-oxo-4-phosphonooxybutyrate. O-Phospho-4-hydroxy-L-threonine + NAD+ <=> 2-Amino-3-oxo-4-phosphonooxybutyrate + NADH + H+ (R05681, EC 1.1.1.262). Catalysed by 4-hydroxythreonine-4-phosphate dehydrogenase: pdxA (CRN77_07340).
Step 5: 2-Amino-3-oxo-4-phosphonooxybutyrate <=> 3-Amino-2-oxopropyl phosphate. 2-Amino-3-oxo-4-phosphonooxybutyrate <=> 3-Amino-2-oxopropyl phosphate + CO2 (R07406, EC 1.1.1.262). Catalysed by 4-hydroxythreonine-4-phosphate dehydrogenase: pdxA.
Step 6: 3-Amino-2-oxopropyl phosphate <=> Pyridoxine phosphate. 3-Amino-2-oxopropyl phosphate + 1-Deoxy-D-xylulose 5-phosphate <=> Pyridoxine phosphate + Orthophosphate + 2 H2O (R05838, EC 2.6.99.2). Catalysed by pyridoxine 5-phosphate synthase: CRN77_09390.
Step 7: Pyridoxine phosphate <=> Pyridoxal phosphate. Pyridoxine phosphate + Oxygen <=> Hydrogen peroxide + Pyridoxal phosphate (R00278, EC 1.4.3.5). Catalysed by pyridoxamine 5'-phosphate oxidase: pdxH (CRN77_13655).

UDP-MurNAc biosynthesis, Fru-6P => UDP-MurNAc (module M00995, complete in this genome):
Step 1: D-Fructose 6-phosphate <=> D-Glucosamine 6-phosphate. L-Glutamine + D-Fructose 6-phosphate <=> L-Glutamate + D-Glucosamine 6-phosphate (R00768, EC 2.6.1.16). Catalysed by glutamine---fructose-6-phosphate transaminase (isomerizing): glmS (CRN77_04290).
Step 2: D-Glucosamine 6-phosphate <=> alpha-D-Glucosamine 1-phosphate. alpha-D-Glucosamine 1-phosphate <=> D-Glucosamine 6-phosphate (R02060, EC 5.4.2.10). Catalysed by phosphoglucosamine mutase: CRN77_02600.
Step 3: alpha-D-Glucosamine 1-phosphate <=> N-Acetyl-alpha-D-glucosamine 1-phosphate. Acetyl-CoA + alpha-D-Glucosamine 1-phosphate <=> CoA + N-Acetyl-alpha-D-glucosamine 1-phosphate (R05332, EC 2.3.1.157). Catalysed by bifunctional UDP-N-acetylglucosamine pyrophosphorylase / glucosamine-1-phosphate N-acetyltransferase: glmU (CRN77_04295).
Step 4: N-Acetyl-alpha-D-glucosamine 1-phosphate <=> UDP-N-acetyl-alpha-D-glucosamine. UTP + N-Acetyl-alpha-D-glucosamine 1-phosphate <=> Diphosphate + UDP-N-acetyl-alpha-D-glucosamine (R00416, EC 2.7.7.23). Catalysed by bifunctional UDP-N-acetylglucosamine pyrophosphorylase / glucosamine-1-phosphate N-acetyltransferase: glmU.
Step 5: UDP-N-acetyl-alpha-D-glucosamine <=> UDP-N-acetyl-3-(1-carboxyvinyl)-D-glucosamine. Phosphoenolpyruvate + UDP-N-acetyl-alpha-D-glucosamine <=> UDP-N-acetyl-3-(1-carboxyvinyl)-D-glucosamine + Orthophosphate (R00660, EC 2.5.1.7). Catalysed by UDP-N-acetylglucosamine 1-carboxyvinyltransferase: murA (CRN77_01440).
Step 6: UDP-N-acetyl-3-(1-carboxyvinyl)-D-glucosamine <=> UDP-N-acetylmuramate. UDP-N-acetylmuramate + NAD+ <=> UDP-N-acetyl-3-(1-carboxyvinyl)-D-glucosamine + NADH + H+ (R03191, EC 1.3.1.98). Catalysed by UDP-N-acetylmuramate dehydrogenase: murB (CRN77_03445). Alternatively: UDP-N-acetylmuramate + NADP+ <=> UDP-N-acetyl-3-(1-carboxyvinyl)-D-glucosamine + NADPH + H+ (R03192, EC 1.3.1.98). Catalysed by UDP-N-acetylmuramate dehydrogenase: murB.

Tryptophan biosynthesis, chorismate => tryptophan (module M00023, complete in this genome):
Step 1: Chorismate <=> Anthranilate. Chorismate + Ammonia <=> Anthranilate + Pyruvate + H2O (R00985, EC 4.1.3.27). Catalysed by anthranilate synthase component I: CRN77_13400; anthranilate synthase component II: CRN77_13405. Alternatively: Chorismate + L-Glutamine <=> Anthranilate + Pyruvate + L-Glutamate (R00986, EC 4.1.3.27). Catalysed by anthranilate synthase component I: CRN77_13400; anthranilate synthase component II: CRN77_13405.
Step 2: Anthranilate <=> N-(5-Phospho-D-ribosyl)anthranilate. N-(5-Phospho-D-ribosyl)anthranilate + Diphosphate <=> Anthranilate + 5-Phospho-alpha-D-ribose 1-diphosphate (R01073, EC 2.4.2.18). Catalysed by anthranilate phosphoribosyltransferase: trpD (CRN77_13410).
Step 3: N-(5-Phospho-D-ribosyl)anthranilate <=> 1-(2-Carboxyphenylamino)-1-deoxy-D-ribulose 5-phosphate (R03509, EC 5.3.1.24). Catalysed by indole-3-glycerol phosphate synthase / phosphoribosylanthranilate isomerase: CRN77_13415.
Step 4: 1-(2-Carboxyphenylamino)-1-deoxy-D-ribulose 5-phosphate <=> Indoleglycerol phosphate. 1-(2-Carboxyphenylamino)-1-deoxy-D-ribulose 5-phosphate <=> Indoleglycerol phosphate + CO2 + H2O (R03508, EC 4.1.1.48). Catalysed by indole-3-glycerol phosphate synthase / phosphoribosylanthranilate isomerase: CRN77_13415.
Step 5: Indoleglycerol phosphate <=> L-Tryptophan. L-Serine + Indoleglycerol phosphate <=> L-Tryptophan + D-Glyceraldehyde 3-phosphate + H2O (R02722, EC 4.2.1.20). Catalysed by tryptophan synthase alpha chain: CRN77_13425; tryptophan synthase beta chain: trpB (CRN77_13420).

De novo pyrimidine biosynthesis, glutamine (+ PRPP) => UMP (module M00051, complete in this genome):
Step 1: L-Glutamine <=> Carbamoyl phosphate. 2 ATP + L-Glutamine + HCO3- + H2O <=> 2 ADP + Orthophosphate + L-Glutamate + Carbamoyl phosphate (R00575, EC 6.3.5.5). Catalysed by carbamoyl-phosphate synthase large subunit: carB (CRN77_01055); carbamoyl-phosphate synthase small subunit: CRN77_01060.
Step 2: Carbamoyl phosphate <=> N-Carbamoyl-L-aspartate. Carbamoyl phosphate + L-Aspartate <=> Orthophosphate + N-Carbamoyl-L-aspartate (R01397, EC 2.1.3.2). Catalysed by aspartate carbamoyltransferase catalytic subunit: CRN77_02430; aspartate carbamoyltransferase regulatory subunit: CRN77_02435.
Step 3: N-Carbamoyl-L-aspartate <=> (S)-Dihydroorotate. (S)-Dihydroorotate + H2O <=> N-Carbamoyl-L-aspartate (R01993, EC 3.5.2.3). Catalysed by dihydroorotase: CRN77_10485.
Step 4: (S)-Dihydroorotate <=> Orotate. (S)-Dihydroorotate + Quinone <=> Orotate + Hydroquinone (R01868, EC 1.3.5.2). Catalysed by dihydroorotate dehydrogenase: CRN77_16155.
Step 5: Orotate + 5-Phospho-alpha-D-ribose 1-diphosphate <=> Orotidine 5'-phosphate. Orotidine 5'-phosphate + Diphosphate <=> Orotate + 5-Phospho-alpha-D-ribose 1-diphosphate (R01870, EC 2.4.2.10). Catalysed by orotate phosphoribosyltransferase: CRN77_03965.
Step 6: Orotidine 5'-phosphate <=> UMP. Orotidine 5'-phosphate <=> UMP + CO2 (R00965, EC 4.1.1.23). Catalysed by orotidine-5'-phosphate decarboxylase: CRN77_13305.

Glyoxylate cycle (module M00012, complete in this genome):
Step 1: Acetyl-CoA + Oxaloacetate <=> Citrate. Reaction R00351 (gltA), as in step 1 of module M00009.
Step 2: Citrate <=> cis-Aconitate. Reaction R01325 (acnA, acnB), as in step 2 of module M00009.
Step 3: cis-Aconitate <=> Isocitrate. Reaction R01900 (acnA, acnB), as in step 2 of module M00009.
Step 4: Isocitrate <=> Glyoxylate. Isocitrate <=> Succinate + Glyoxylate (R00479, EC 4.1.3.1). Catalysed by isocitrate/methylisocitrate lyase: CRN77_05805.
Step 5: Acetyl-CoA + Glyoxylate <=> (S)-Malate. (S)-Malate + CoA <=> Acetyl-CoA + H2O + Glyoxylate (R00472, EC 2.3.3.9). Catalysed by malate synthase: CRN77_05800.
Step 6: (S)-Malate <=> Oxaloacetate. Reaction R00342 (CRN77_02670), as in step 10 of module M00009.

Und-P-alpha-L-Ara4N biosynthesis, UDP-Glc => UDP-L-Ara4FN => Und-P-alpha-L-Ara4N (module M00761, complete in this genome):
Step 1: UDP-glucose <=> UDP-glucuronate. UDP-glucose + H2O + 2 NAD+ <=> UDP-glucuronate + 2 NADH + 2 H+ (R00286, EC 1.1.1.22). Catalysed by UDPglucose 6-dehydrogenase: CRN77_03765.
Step 2: UDP-glucuronate <=> UDP-L-Ara4O. UDP-glucuronate + NAD+ <=> UDP-L-Ara4O + CO2 + NADH + H+ (R07658, EC 1.1.1.305). Catalysed by UDP-4-amino-4-deoxy-L-arabinose formyltransferase / UDP-glucuronic acid dehydrogenase (UDP-4-keto-hexauronic acid decarboxylating): CRN77_13920.
Step 3: UDP-L-Ara4O <=> UDP-L-Ara4N. UDP-L-Ara4O + L-Glutamate <=> UDP-L-Ara4N + 2-Oxoglutarate (R07659, EC 2.6.1.87). Catalysed by UDP-4-amino-4-deoxy-L-arabinose-oxoglutarate aminotransferase: CRN77_13930.
Step 4: UDP-L-Ara4N <=> UDP-L-Ara4FN. 10-Formyltetrahydrofolate + UDP-L-Ara4N <=> Tetrahydrofolate + UDP-L-Ara4FN (R07660, EC 2.1.2.13). Catalysed by UDP-4-amino-4-deoxy-L-arabinose formyltransferase / UDP-glucuronic acid dehydrogenase (UDP-4-keto-hexauronic acid decarboxylating): CRN77_13920.
Step 5: UDP-L-Ara4FN <=> Undecaprenyl phosphate alpha-L-Ara4FN. UDP-L-Ara4FN + di-trans,poly-cis-Undecaprenyl phosphate <=> Undecaprenyl phosphate alpha-L-Ara4FN + UDP (R07661, EC 2.4.2.53). Catalysed by undecaprenyl-phosphate 4-deoxy-4-formamido-L-arabinose transferase: CRN77_13925.
Step 6: Undecaprenyl phosphate alpha-L-Ara4FN <=> Undecaprenyl phosphate alpha-L-Ara4N. Undecaprenyl phosphate alpha-L-Ara4FN + H2O <=> Undecaprenyl phosphate alpha-L-Ara4N + Formate (R07662, EC 3.5.1.-). Catalysed by undecaprenyl phosphate-alpha-L-ara4FN deformylase: CRN77_13915.

Pyrimidine deoxyribonucleotide biosynthesis, UDP => dTTP (module M00938, complete in this genome):
Step 1: UDP <=> dUDP. Reaction R02018 (CRN77_10230, CRN77_17445, CRN77_10225, nrdF), as in step 7 of module M00053.
Step 2: dUDP <=> dUTP. Reaction R02331 (CRN77_09575), as in step 8 of module M00053.
Step 3: dUTP <=> dUMP. dUTP + H2O <=> dUMP + Diphosphate (R02100, EC 3.6.1.23). Catalysed by dUTP diphosphatase: CRN77_03955.
Step 4: dUMP <=> dTMP. dUMP + 5,10-Methylenetetrahydrofolate <=> Dihydrofolate + dTMP (R02101, EC 2.1.1.45). Catalysed by thymidylate synthase: CRN77_07405.
Step 5: dTMP <=> dTDP. ATP + dTMP <=> ADP + dTDP (R02094, EC 2.7.4.9). Catalysed by dTMP kinase: CRN77_14860.
Step 6: dTDP <=> dTTP. ATP + dTDP <=> ADP + dTTP (R02093, EC 2.7.4.6). Catalysed by nucleoside-diphosphate kinase: CRN77_09575.

Ornithine biosynthesis, glutamate => ornithine (module M00028, complete in this genome):
Step 1: L-Glutamate <=> N-Acetyl-L-glutamate. Acetyl-CoA + L-Glutamate <=> CoA + N-Acetyl-L-glutamate (R00259, EC 2.3.1.1). Catalysed by amino-acid N-acetyltransferase: CRN77_07450.
Step 2: N-Acetyl-L-glutamate <=> N-Acetyl-L-glutamate 5-phosphate. ATP + N-Acetyl-L-glutamate <=> ADP + N-Acetyl-L-glutamate 5-phosphate (R02649, EC 2.7.2.8). Catalysed by acetylglutamate kinase: argB (CRN77_03525).
Step 3: N-Acetyl-L-glutamate 5-phosphate <=> N-Acetyl-L-glutamate 5-semialdehyde. N-Acetyl-L-glutamate 5-semialdehyde + Orthophosphate + NADP+ <=> N-Acetyl-L-glutamate 5-phosphate + NADPH + H+ (R03443, EC 1.2.1.38). Catalysed by N-acetyl-gamma-glutamyl-phosphate reductase: CRN77_03530.
Step 4: N-Acetyl-L-glutamate 5-semialdehyde <=> N-Acetylornithine. N-Acetylornithine + 2-Oxoglutarate <=> N-Acetyl-L-glutamate 5-semialdehyde + L-Glutamate (R02283, EC 2.6.1.11). Catalysed by acetylornithine/N-succinyldiaminopimelate aminotransferase: CRN77_05495.
Step 5: N-Acetylornithine <=> L-Ornithine. N-Acetylornithine + H2O <=> Acetate + L-Ornithine (R00669, EC 3.5.1.16). Catalysed by acetylornithine deacetylase: CRN77_03535.

Guanine ribonucleotide biosynthesis, IMP => GDP,GTP (module M00050, complete in this genome):
Step 1: IMP <=> Xanthosine 5'-phosphate. IMP + NAD+ + H2O <=> Xanthosine 5'-phosphate + NADH + H+ (R01130, EC 1.1.1.205). Catalysed by IMP dehydrogenase: CRN77_11305.
Step 2: Xanthosine 5'-phosphate <=> GMP. ATP + Xanthosine 5'-phosphate + Ammonia <=> AMP + Diphosphate + GMP (R01230, EC 6.3.5.2). Catalysed by GMP synthase (glutamine-hydrolysing): CRN77_11310. Alternatively: ATP + Xanthosine 5'-phosphate + L-Glutamine + H2O <=> AMP + Diphosphate + GMP + L-Glutamate (R01231, EC 6.3.5.2). Catalysed by GMP synthase (glutamine-hydrolysing): CRN77_11310.
Step 3: GMP <=> GDP. ATP + GMP <=> ADP + GDP (R00332, EC 2.7.4.8). Catalysed by guanylate kinase: CRN77_05290.
Step 4: GDP <=> GTP. ATP + GDP <=> ADP + GTP (R00330, EC 2.7.4.6). Catalysed by nucleoside-diphosphate kinase: CRN77_09575.

Pyrimidine ribonucleotide biosynthesis, UMP => UDP/UTP,CDP/CTP (module M00052, complete in this genome):
Step 1: UMP <=> UDP. ATP + UMP <=> ADP + UDP (R00158, EC 2.7.4.22). Catalysed by uridylate kinase: CRN77_07585.
Step 2: UDP <=> UTP. ATP + UDP <=> ADP + UTP (R00156, EC 2.7.4.6). Catalysed by nucleoside-diphosphate kinase: CRN77_09575.
Step 3: UTP <=> CTP. ATP + UTP + Ammonia <=> ADP + Orthophosphate + CTP (R00571, EC 6.3.4.2). Catalysed by CTP synthase: pyrG (CRN77_00135). Alternatively: ATP + UTP + L-Glutamine + H2O <=> ADP + Orthophosphate + CTP + L-Glutamate (R00573, EC 6.3.4.2). Catalysed by CTP synthase: pyrG.
Step 4: CTP <=> CDP. ATP + CDP <=> ADP + CTP (R00570, EC 2.7.4.6). Catalysed by nucleoside-diphosphate kinase: CRN77_09575.

ADP-LDmanHep biosynthesis, sedoheptulose-7P => ADP-LDmanHep (module M00064, complete in this genome):
Step 1: Sedoheptulose 7-phosphate <=> D-glycero-beta-D-manno-Heptose 7-phosphate (R05645, EC 5.3.1.28). Catalysed by D-sedoheptulose 7-phosphate isomerase: gmhA (CRN77_17820).
Step 2: D-glycero-beta-D-manno-Heptose 7-phosphate <=> D-glycero-beta-D-manno-Heptose 1,7-bisphosphate. ATP + D-glycero-beta-D-manno-Heptose 7-phosphate <=> ADP + D-glycero-beta-D-manno-Heptose 1,7-bisphosphate (R05646, EC 2.7.1.167). Catalysed by D-beta-D-heptose 7-phosphate kinase / D-beta-D-heptose 1-phosphate adenosyltransferase: CRN77_07220.
Step 3: D-glycero-beta-D-manno-Heptose 1,7-bisphosphate <=> D-glycero-beta-D-manno-Heptose 1-phosphate. D-glycero-beta-D-manno-Heptose 1,7-bisphosphate + H2O <=> D-glycero-beta-D-manno-Heptose 1-phosphate + Orthophosphate (R05647, EC 3.1.3.82). Catalysed by D-glycero-D-manno-heptose 1,7-bisphosphate phosphatase: CRN77_07715.
Step 4: D-glycero-beta-D-manno-Heptose 1-phosphate <=> ADP-D-glycero-beta-D-manno-heptose. ATP + D-glycero-beta-D-manno-Heptose 1-phosphate <=> Diphosphate + ADP-D-glycero-beta-D-manno-heptose (R05644, EC 2.7.7.70). Catalysed by D-beta-D-heptose 7-phosphate kinase / D-beta-D-heptose 1-phosphate adenosyltransferase: CRN77_07220.
Step 5: ADP-D-glycero-beta-D-manno-heptose <=> ADP-L-glycero-beta-D-manno-heptose (R05176, EC 5.1.3.20). Catalysed by ADP-L-glycero-D-manno-heptose 6-epimerase: CRN77_03830.

Pantothenate biosynthesis, valine/L-aspartate => pantothenate (module M00119, complete in this genome):
Step 1: L-Valine <=> 3-Methyl-2-oxobutanoic acid. Reaction R01214 (CRN77_03125), as in step 5 of module M00019.
